# Cardiolipin Biosynthesis CL(12:0/i-13:0/i-13:0/16:0) (SMP0193358)

Organism: Homo sapiens
Category: Metabolite Pathway / Metabolic

## Description
Cardiolipin (CL) is an important component of the inner mitochondrial membrane where it constitutes about 20% of the total lipid composition. It is essential for the optimal function of numerous enzymes that are involved in mitochondrial energy metabolism (Wikipedia). Cardiolipin biosynthesis occurs mainly in the mitochondria, but there also exists an alternative synthesis route for CDP-diacylglycerol that takes place in the endoplasmic reticulum. This second route may supplement this pathway. All membrane-localized enzymes are coloured dark green in the image. First, dihydroxyacetone phosphate (or glycerone phosphate) from glycolysis is used by the cytosolic enzyme glycerol-3-phosphate dehydrogenase [NAD(+)] to synthesize sn-glycerol 3-phosphate. Second, the mitochondrial outer membrane enzyme glycerol-3-phosphate acyltransferase esterifies an acyl-group to the sn-1 position of sn-glycerol 3-phosphate to form 1-acyl-sn-glycerol 3-phosphate (lysophosphatidic acid or LPA). Third, the enzyme 1-acyl-sn-glycerol-3-phosphate acyltransferase converts LPA into phosphatidic acid (PA or 1,2-diacyl-sn-glycerol 3-phosphate) by esterifying an acyl-group to the sn-2 position of the glycerol backbone. PA is then transferred to the inner mitochondrial membrane to continue cardiolipin synthesis. Fourth, magnesium-dependent phosphatidate cytidylyltransferase catalyzes the conversion of PA into CDP-diacylglycerol. Fifth, CDP-diacylglycerol--glycerol-3-phosphate 3-phosphatidyltransferase synthesizes phosphatidylglycerophosphate (PGP). Sixth, phosphatidylglycerophosphatase and protein-tyrosine phosphatase dephosphorylates PGP to form phosphatidylglycerol (PG). Last, cardiolipin synthase catalyzes the synthesis of cardiolipin by transferring a phosphatidyl group from a second CDP-diacylglycerol to PG. It requires a divalent metal cation cofactor.

## Reactions among these elements
1. Dihydroxyacetone phosphate + NADH => Glycerol 3-phosphate + NAD; catalyst: Glycerol-3-phosphate dehydrogenase [NAD(+)], cytoplasmic (GPD1)
2. Lauroyl-CoA + Glycerol 3-phosphate => Coenzyme A + LysoPA(12:0/0:0); catalyst: Glycerol-3-phosphate acyltransferase (GPAM), glycerol-3-phosphate acyltransferase

## Proteins
Glycerol-3-phosphate dehydrogenase [NAD(+)], cytoplasmic (GPD1, P21695); 1-Acyl-sn-glycerol-3-phosphate acyltransferase epsilon (AGPAT5, Q9NUQ2); Phosphatidate cytidylyltransferase 2 (CDS2, O95674); CDP-diacylglycerol--glycerol-3-phosphate 3-phosphatidyltransferase, mitochondrial (PGS1, Q32NB8); Phosphatidylglycerophosphatase and protein-tyrosine phosphatase 1 (PTPMT1, Q8WUK0); Cardiolipin synthase (CRLS1, Q9UJA2); Glycerol-3-phosphate acyltransferase

## Genes in the diagram
GPAM

## Metabolites
Coenzyme A; Cytidine monophosphate; Cytidine triphosphate; Dihydroxyacetone phosphate; Glycerol 3-phosphate; Hydrogen Ion; Isotridecanoyl-CoA; Lauroyl-CoA; LysoPA(12:0/0:0); NAD; NADH; PG(16:0/16:0); Phosphate; Pyrophosphate; Water

## References
PMID 16678169, PMID 21173190, PMID 22409430, PMID 18238778, PMID 16460752, PMID 24549054, PMID 7772607, PMID 14702039, PMID 17974005